KBase model GCF_000024005.1: Exchange and demand reactions
Organism: Chitinophaga pinensis DSM 2588
86 reactions.

Boundary reactions, extracellular space, leaves the system: Gly-Gln; GLCN; BET; Gly-Cys; Cytosine; Ubiquinone-8; Deoxyguanosine; Gly-Met; Thymidine; Inosine; gly-asp-L; Vitamin B12; Deoxycytidine; Gly-Phe; Glycerol-3-phosphate; Thiamin; Hg2+; Nitrite; Ala-His; Adenosine; Uracil; Uridine; Cys-Gly; Ala-Gln; L-Valine; Cd2+; Cbl; L-alanylglycine; D-Galacturonate; Ala-Leu; L-Arabinose; Pb; Allantoin; CO2; Vitamin B12r; Gly-Tyr; Galactose; ala-L-asp-L; Gly-Leu; L-Lysine; ala-L-glu-L; Nitrate; gly-glu-L; Cytidine; Deoxyadenosine; met-L-ala-L; Glucuronate; Deoxyinosine; Xylose; Aminoethanol; L-Leucine; Ubiquinol-8; gly-pro-L; Glycerol; PPi; Cadaverine; L-Proline; Deoxyuridine; L-Isoleucine; 2-Oxoglutarate; Nicotinamide ribonucleotide; L-Rhamnose; ala-L-Thr-L; gly-asn-L.
Boundary reactions, extracellular space, both ways: Fe2+; Ni2+; Ca2+; O2; H+; Sulfate; Cl-; Mn2+; fe3; K+; Co2+; Phosphate; Cu2+; Mg; Zn2+; D-Glucose; NH3; Na+; H2O.
Boundary reactions, cytosol, leaves the system: Biomass; glycogen(n-1); S-Adenosyl-4-methylthio-2-oxobutanoate.